paer (cdanielmachado/carveme): Lipids
Organism: Pseudomonas aeruginosa PAO1
6 reactions and 9 genes.
The model file names no subsystems; reactions are grouped by the subsystem or pathway that their identifiers have in BiGG, VMH, KEGG or MetaCyc, so a group may be only a fragment of its pathway.

1. Acetyl CoA C acyltransferase  decanoyl CoA (ACACT5r_1), EC 2.3.1.16
   Acetyl-CoA + Decanoyl CoA ⇌ 3-Oxododecanoyl-CoA + CoA  (cytosol)
   Genes: PA3454

2. Acetyl CoA C acyltransferase  dodecanoyl CoA (ACACT6r_1)
   Acetyl-CoA + Dodecanoyl CoA n C120CoA ⇌ 3-Oxotetradecanoyl-CoA + CoA  (cytosol)
   Genes: PA3454

3. Acyl CoA dehydrogenase  2 methylbutnoyl CoA (ACOAD20), EC 1.3.99.2
   O2 + 2 2-Methylbutanoyl-CoA → 2 H2O + 2 Trans-2-Methylbut-2-enoyl-CoA  (cytosol)
   Genes: PA0746 or PA2597

4. Acyl CoA dehydrogenase  decanoyl CoA (ACOAD4_1), EC 1.1.1, 1.3.99.3
   NAD+ + Decanoyl CoA ⇌ Trans-Dec-2-enoyl-CoA + H+ + NADH  (cytosol)
   Genes: PA1631 or PA4979

5. Acyl CoA dehydrogenase  dodecanoyl CoA (ACOAD5_1)
   NAD+ + Dodecanoyl CoA n C120CoA ⇌ H+ + NADH + Trans Dodec 2 enoyl CoA  (cytosol)
   Genes: PA1631 or PA4979

6. B-ketoacyl synthetase (n-C14:0) (KAS2), EC 2.3.1.41
   Acetyl-CoA + 17 H+ + 6 Malonyl-CoA + 12 NADPH → 6 CO2 + 7 CoA + 5 H2O + 12 NADP+ + Tetradecanoate (n-C14:0)  (cytosol)
   Genes: (fabF2 and fabH2) or (PA0117 and fabF2 and PA1470) or (fabF2 and PA1470 and fabH2)

Genes: PA3454, PA0746, PA2597, PA1631, PA4979, fabF2, fabH2, PA0117, PA1470